Cardiolipin Biosynthesis CL(a-13:0/i-19:0/i-20:0/i-21:0) (SMP0047779, PW048685)

Organism: Homo sapiens
Category: Disease

Steps:
1. NADH + Dihydroxyacetone phosphate + Hydrogen Ion => NAD + Glycerol 3-phosphate; catalysed by Glycerol-3-phosphate dehydrogenase [NAD(+)], cytoplasmic (GPD1)
2. Anteisotridecanoyl-CoA + Glycerol 3-phosphate => Coenzyme A + LPA(a-13:0/0:0); catalysed by Glycerol-3-phosphate acyltransferase 1, mitochondrial (GPAM)
3. LPA(a-13:0/0:0) + Isononadecanoyl-CoA => Coenzyme A + PA(a-13:0/i-19:0); catalysed by 1-acyl-sn-glycerol-3-phosphate acyltransferase epsilon (AGPAT5)
4. Cytidine triphosphate + PA(a-13:0/i-19:0) => CDP-DG(a-13:0/i-19:0) + Pyrophosphate; catalysed by Phosphatidate cytidylyltransferase 2 (CDS2); EC 2.7.7.41
5. CDP-DG(a-13:0/i-19:0) + Glycerol 3-phosphate => Cytidine monophosphate + PGP(a-13:0/i-19:0); catalysed by CDP-diacylglycerol--glycerol-3-phosphate 3-phosphatidyltransferase, mitochondrial (PGS1); EC 2.7.8.5
6. Water + PGP(a-13:0/i-19:0) => PG(a-13:0/i-19:0) + Phosphate; catalysed by Phosphatidylglycerophosphatase and protein-tyrosine phosphatase 1 (PTPMT1)
7. PG(a-13:0/i-19:0) + CDP-DG(i-20:0/i-21:0) => Cytidine monophosphate + CL(a-13:0/i-19:0/i-20:0/i-21:0); catalysed by Cardiolipin synthase (CRLS1)

Linked pathways:
Glycolysis via Dihydroxyacetone phosphate

Proteins:
Phosphatidate cytidylyltransferase 2 (CDS2, O95674); Cardiolipin synthase (CRLS1, Q9UJA2); CDP-diacylglycerol--glycerol-3-phosphate 3-phosphatidyltransferase, mitochondrial (PGS1, Q32NB8); Glycerol-3-phosphate acyltransferase 1, mitochondrial (GPAM, Q9HCL2); Glycerol-3-phosphate dehydrogenase [NAD(+)], cytoplasmic (GPD1, P21695); Phosphatidylglycerophosphatase and protein-tyrosine phosphatase 1 (PTPMT1, Q8WUK0); 1-acyl-sn-glycerol-3-phosphate acyltransferase epsilon (AGPAT5, Q9NUQ2)

Metabolites:
Anteisotridecanoyl-CoA; CDP-DG(a-13:0/i-19:0); CDP-DG(i-20:0/i-21:0); CL(a-13:0/i-19:0/i-20:0/i-21:0); Coenzyme A; Cytidine monophosphate; Cytidine triphosphate; Dihydroxyacetone phosphate; Glycerol 3-phosphate; Hydrogen Ion; Isononadecanoyl-CoA; LPA(a-13:0/0:0); NAD; NADH; PA(a-13:0/i-19:0); PG(a-13:0/i-19:0); PGP(a-13:0/i-19:0); Phosphate; Pyrophosphate; Water

Summary:
Cardiolipin (CL) is an important component of the inner mitochondrial membrane where it constitutes about 20% of the total lipid composition. It is essential for the optimal function of numerous enzymes that are involved in mitochondrial energy metabolism. (Wikipedia) Cardiolipin biosynthesis occurs mainly in the mitochondria, but there also exists an alternative synthesis route for CDP-diacylglycerol that takes place in the endoplasmic reticulum. This second route may supplement this pathway. All membrane-localized enzymes are coloured dark green in the image. First, dihydroxyacetone phosphate (or glycerone phosphate) from glycolysis is used by the cytosolic enzyme glycerol-3-phosphate dehydrogenase [NAD(+)] to synthesize sn-glycerol 3-phosphate. Second, the mitochondrial outer membrane enzyme glycerol-3-phosphate acyltransferase esterifies an acyl-group to the sn-1 position of sn-glycerol 3-phosphate to form 1-acyl-sn-glycerol 3-phosphate (lysophosphatidic acid or LPA). Third, the enzyme 1-acyl-sn-glycerol-3-phosphate acyltransferase converts LPA into phosphatidic acid (PA or 1,2-diacyl-sn-glycerol 3-phosphate) by esterifying an acyl-group to the sn-2 position of the glycerol backbone. PA is then transferred to the inner mitochondrial membrane to continue cardiolipin synthesis. Fourth, magnesium-dependent phosphatidate cytidylyltransferase catalyzes the conversion of PA into CDP-diacylglycerol. Fifth, CDP-diacylglycerol--glycerol-3-phosphate 3-phosphatidyltransferase synthesizes phosphatidylglycerophosphate (PGP). Sixth, phosphatidylglycerophosphatase and protein-tyrosine phosphatase dephosphorylates PGP to form phosphatidylglycerol (PG). Last, cardiolipin synthase catalyzes the synthesis of cardiolipin by transferring a phosphatidyl group from a second CDP-diacylglycerol to PG. It requires a divalent metal cation cofactor. Newly synthesized cardiolipins undergo remodeling, a process carried out by the enzyme tafazzin. A mutated tafazzin gene disrupts this post-synthetic remodeling and causes Barth syndrome (BTHS), an X-linked human disease (PMID: 16973164). BTHS patients seem to lack acyl specificity and consequently, many potential cardiolipin species can exist (PMID: 16226238).

References:
PMID 16678169, PMID 21173190, PMID 22409430, PMID 18238778, PMID 16460752, PMID 24549054, PMID 7772607, PMID 14702039, PMID 17974005